Transport, extracellular in Neglecta timonensis SN17
Subsystem of EMBL GEMs Neglecta timonensis SN17, a genome-scale metabolic model of Neglecta timonensis SN17. It holds 28 reactions and 10 genes.
The model file names no subsystems; reactions are grouped by the subsystem or pathway that their identifiers have in BiGG, VMH, KEGG or MetaCyc, so a group may be only a fragment of its pathway.

- Acetaldehyde [extracellular space] ⇌ Acetaldehyde [cytosol]. Acetaldehyde reversible transport, spontaneous (no gene).
- L-Alanine [extracellular space] + H+ [extracellular space] ⇌ L-Alanine [cytosol] + H+ [cytosol]. L alanine reversible transport via proton symport, encoded by WP_082941990.1.
- L-Alanine [extracellular space] + Sodium [extracellular space] → L-Alanine [cytosol] + Sodium [cytosol]. Alanine-Sodium symporter, encoded by WP_082941990.1.
- Benzoate [extracellular space] ⇌ Benzoate [cytosol]. Benzoate transport (diffusion), spontaneous (no gene).
- 1,5-Diaminopentane [cytosol] + H+ [extracellular space] + L-Lysine [extracellular space] → H+ [cytosol] + L-Lysine [cytosol] + 1,5-Diaminopentane [extracellular space]. Lysine/Cadaverine antiporter, no gene assigned.
- CO2 [extracellular space] ⇌ CO2 [cytosol]. CO2 transporter via diffusion, spontaneous (no gene).
- ATP [cytosol] + H2O [cytosol] + Deoxyribose [extracellular space] → ADP [cytosol] + H+ [cytosol] + Phosphate [cytosol] + Deoxyribose [cytosol]. Deoxyribose transport via ABC system, no gene assigned.
- L-Fucose [extracellular space] + H+ [extracellular space] ⇌ L-Fucose [cytosol] + H+ [cytosol]. L-fucose transport via proton symport, no gene assigned.
- Glycolate [extracellular space] + H+ [extracellular space] ⇌ Glycolate [cytosol] + H+ [cytosol]. Glycolate transport via proton symport, reversible, no gene assigned.
- Glycine [extracellular space] + H+ [extracellular space] ⇌ Glycine [cytosol] + H+ [cytosol]. Glycine reversible transport via proton symport, encoded by WP_082941990.1.
- Guanine [extracellular space] + H+ [extracellular space] → Guanine [cytosol] + H+ [cytosol]. Guanine reversible transport via proton symport, encoded by BN3911_RS01160 [WP_066860544_1].
- H2O [extracellular space] ⇌ H2O [cytosol]. H2O transport via diffusion, encoded by WP_066864322.1 (can also be spontaneous).
- Hydrogen sulfide [extracellular space] ⇌ Hydrogen sulfide [cytosol]. H2St, spontaneous (no gene).
- H+ [extracellular space] + Hypoxanthine [extracellular space] → H+ [cytosol] + Hypoxanthine [cytosol]. Hypoxanthine reversible transport via proton symport, encoded by BN3911_RS01160 [WP_066860544_1].
- H+ [extracellular space] + Potassium [extracellular space] → H+ [cytosol] + Potassium [cytosol]. Potassium reversible transport  via proton symport, encoded by BN3911_RS14080 [WP_066866719_1].
- H+ [extracellular space] + Lactose [extracellular space] ⇌ H+ [cytosol] + Lactose [cytosol]. Lactose transport via proton symport, no gene assigned.
- Nicotinate [extracellular space] → Nicotinate [cytosol]. Nicotinic acid transport, no gene assigned.
- Sodium [cytosol] + H+ [extracellular space] → H+ [cytosol] + Sodium [extracellular space]. Sodium proton antiporter  HNA is 11, encoded by nhaC [WP_066861964_1] or BN3911_RS14420 [WP_066866835_1].
- Ammonium [extracellular space] ⇌ Ammonium [cytosol]. Ammonia reversible transport, encoded by BN3911_RS16215 [WP_066867435_1] (can also be spontaneous).
- NMN [extracellular space] → NMN [cytosol]. NMN permease, no gene assigned.
- O2 [extracellular space] ⇌ O2 [cytosol]. O2 transport  diffusion, spontaneous (no gene).
- H+ [extracellular space] + (R)-Pantothenate [extracellular space] ⇌ H+ [cytosol] + (R)-Pantothenate [cytosol]. Pantothenate reversible transport via proton symport, no gene assigned.
- H+ [extracellular space] + L-Proline [extracellular space] ⇌ H+ [cytosol] + L-Proline [cytosol]. L proline reversible transport via proton symport, encoded by WP_066861336.1.
- Spermidine [cytosol] + H+ [extracellular space] → H+ [cytosol] + Spermidine [extracellular space]. Spermidine transport out via proton antiport, encoded by WP_082942027.1.
- H+ [extracellular space] + Thiamin [extracellular space] → H+ [cytosol] + Thiamin [cytosol]. Thiamine transport in via proton symport, no gene assigned.
- Uracil [extracellular space] ⇌ Uracil [cytosol]. Uracil transport via facilated diffusion, encoded by BN3911_RS11140 [WP_066865537_1].
- Urea [extracellular space] ⇌ Urea [cytosol]. Urea transport via facilitate diffusion, no gene assigned.
- Xanthine [extracellular space] ⇌ Xanthine [cytosol]. Xanthine reversible transport, no gene assigned.